coenzyme M biosynthesis I in an organism or community that the file does not name
Subsystem of bsubtilis (hollowjellyfish0405/GEM-Analysis-gapseq-AlphaGEM-Zebrafish), a genome-scale metabolic model of an organism or community that the file does not name. It holds 3 reactions and 3 genes.

1. (2R)-O-phospho-3-sulfolactate sulfo-lyase (rxn07307_c0), EC 4.4.1.19
   Phosphoenolpyruvate + Sulfite => (2R)-Phosphosulfolactate  (cytosol)
   Genes: sp_O06739_O06739

2. (R)-2-phospho-3-sulfolactate phosphohydrolase (rxn04036_c0), EC 3.1.3.71
   H2O + (2R)-Phosphosulfolactate => Phosphate + (2R)-3-Sulfolactate  (cytosol)
   Genes: sp_O06738_O06738

3. (R)-2-hydroxyacid:NAD+ oxidoreductase (rxn04934_c0), EC 1.1.1.337
   NAD + (2R)-3-Sulfolactate <=> H+ + NADH + 3-Sulfopyruvate  (cytosol)
   Genes: sp_O34736_O34736

Genes: sp_O06738_O06738, sp_O34736_O34736, sp_O06739_O06739